Pathway: Bacterial chemotaxis - Allobosea sp. NBC_00550
KEGG pathway bow02030
Organism: Allobosea sp. NBC_00550 (Prokaryotes > Bacteria > Alphaproteobacteria > Allobosea)
Genes are placed on KEGG's reference pathway by orthology. The organism may not use every step.
Only part of this genome's gene assignments is listed here.
Class: Cellular Processes > Cell motility

[Interactions and regulation (reference wiring, genes placed by orthology)]
  NWE53_10375 [cheA]/NWE53_11680 [cheA] activates cheB by phosphorylation.
  cheB activates and inhibits NWE53_08595 [mcp]/NWE53_13230 [mcp] by demethylation.
  NWE53_08595 [mcp]/NWE53_13230 [mcp] activates NWE53_10375 [cheA]/NWE53_11680 [cheA].
  The complex of fliM + fliG acts indirectly on NWE53_16830 [motA].
  D-Ribose activates NWE53_05050 [rbsB].
  Dipeptide activates NWE53_24175 [dppA].

[Genes]
  fliG (NWE53_11795): flagellar motor switch protein FliG [K02410]
  fliM (NWE53_08970): flagellar motor switch protein FliM [K02416]
  NWE53_16830: MotA/TolQ/ExbB proton channel family protein [K02556]
  NWE53_08595: methyl-accepting chemotaxis protein [K03406]
  NWE53_13230: methyl-accepting chemotaxis protein [K03406]
  NWE53_10375: chemotaxis protein CheA [K03407; EC 2.7.13.3]
  NWE53_11680: chemotaxis protein CheW [K03407; EC 2.7.13.3]
  cheB (NWE53_10350): two-component system, chemotaxis family, protein-glutamate methylesterase/glutaminase [K03412; EC 3.1.1.61, 3.5.1.44]
  cheB (NWE53_11695): two-component system, chemotaxis family, protein-glutamate methylesterase/glutaminase [K03412; EC 3.1.1.61, 3.5.1.44]
  NWE53_05050: sugar ABC transporter substrate-binding protein [K10439]
  NWE53_24175: ABC transporter substrate-binding protein [K12368]
